Cardiolipin Biosynthesis CL(20:4(5Z,8Z,11Z,14Z)/22:5(7Z,10Z,13Z,16Z,19Z)/22:6(4Z,7Z,10Z,13Z,16Z,19Z)/16:1(9Z)) (SMP0341819)

Organism: Mus musculus
Category: Metabolite Pathway / Metabolic

Summary
Cardiolipin (CL) is an important component of the inner mitochondrial membrane where it constitutes about 20% of the total lipid composition. It is essential for the optimal function of numerous enzymes that are involved in mitochondrial energy metabolism (Wikipedia). Cardiolipin biosynthesis occurs mainly in the mitochondria, but there also exists an alternative synthesis route for CDP-diacylglycerol that takes place in the endoplasmic reticulum. This second route may supplement this pathway. All membrane-localized enzymes are coloured dark green in the image. First, dihydroxyacetone phosphate (or glycerone phosphate) from glycolysis is used by the cytosolic enzyme glycerol-3-phosphate dehydrogenase [NAD(+)] to synthesize sn-glycerol 3-phosphate. Second, the mitochondrial outer membrane enzyme glycerol-3-phosphate acyltransferase esterifies an acyl-group to the sn-1 position of sn-glycerol 3-phosphate to form 1-acyl-sn-glycerol 3-phosphate (lysophosphatidic acid or LPA). Third, the enzyme 1-acyl-sn-glycerol-3-phosphate acyltransferase converts LPA into phosphatidic acid (PA or 1,2-diacyl-sn-glycerol 3-phosphate) by esterifying an acyl-group to the sn-2 position of the glycerol backbone. PA is then transferred to the inner mitochondrial membrane to continue cardiolipin synthesis. Fourth, magnesium-dependent phosphatidate cytidylyltransferase catalyzes the conversion of PA into CDP-diacylglycerol. Fifth, CDP-diacylglycerol--glycerol-3-phosphate 3-phosphatidyltransferase synthesizes phosphatidylglycerophosphate (PGP). Sixth, phosphatidylglycerophosphatase and protein-tyrosine phosphatase dephosphorylates PGP to form phosphatidylglycerol (PG). Last, cardiolipin synthase catalyzes the synthesis of cardiolipin by transferring a phosphatidyl group from a second CDP-diacylglycerol to PG. It requires a divalent metal cation cofactor.

References
PMID 3027100, PMID 3755721, PMID 3015943, PMID 1721057, PMID 16682971, PMID 16141072